Water-water cycle in an organism or community that the file does not name (part 7 of 17)
Subsystem of Model Exported from COBRA Toolbox (emilpaulitz/PCM), a genome-scale metabolic model of an organism or community that the file does not name. It holds 491 reactions and 61 genes.

235. photosystem II (PSII_h_EXP_135), EC 1.10.3.9
   2 H2O, water [chloroplast] + 4 H+, proton [chloroplast] + 4 Photon [chloroplast] + 2 Plastoquinone-9 [chloroplast] + 0.00851752 prot_G00051 [chloroplast] + 0.00847227 prot_G00218 [chloroplast] + 0.0043989 prot_G00343 [chloroplast] + 0.00585607 prot_G00358 [chloroplast] + 0.00354605 prot_G00440 [chloroplast] + 0.00411388 prot_G00501 [chloroplast] + 0.00334461 prot_G00683 [chloroplast] + 0.00747528 prot_G01167 [chloroplast] + 0.0106338 prot_G01359 [chloroplast] + 0.0033811 prot_G01577 [chloroplast] + 0.0170967 prot_G01588 [chloroplast] + 0.0118793 prot_G01611 [chloroplast] + 0.0254748 prot_G01672 [chloroplast] + 0.0144323 prot_P56761 [chloroplast] + 0.00342562 prot_P56779 [chloroplast] + 0.00150243 prot_P56781 [chloroplast] + 0.0025454 prot_P56782 [chloroplast] + 0.00239724 prot_P56790 [chloroplast] + 0.00163125 prot_P60129 [chloroplast] + 0.00139477 prot_P61839 [chloroplast] + 0.00161446 prot_P62095 [chloroplast] + 0.00152104 prot_P62100 [chloroplast] + 0.00138054 prot_P62109 [chloroplast] + 0.00172321 prot_P62113 [chloroplast] -> O2, oxygen [chloroplast] + 4 H+, proton [thylakoidLumen] + 2 Plastoquinol-9 [chloroplast]
   Genes: ATws_4_CG10030 and ATws_4_CG10400 and ATws_4_CG10590 and ATws_4_CG10720 and AtCg00070 and AtCg00080 and AtCg00220 and AtCg00270 and AtCg00300 and AtCg00550 and AtCg00560 and AtCg00570 and AtCg00580 and AtCg00690 and AtCg00700 and ATws_4_1G15590 and ATws_4_1G43070 and ATws_4_1G60760 and ATws_4_1G71530 and ATws_4_2G14110 and ATws_4_2G29430 and ATws_4_3G30190 and ATws_4_4G15270 and ATws_4_5G64980
   KEGG R09503; MetaNetX MNXR112923

236. photosystem II (PSII_h_EXP_136), EC 1.10.3.9
   2 H2O, water [chloroplast] + 4 H+, proton [chloroplast] + 4 Photon [chloroplast] + 2 Plastoquinone-9 [chloroplast] + 0.00851752 prot_G00051 [chloroplast] + 0.00847227 prot_G00218 [chloroplast] + 0.0043989 prot_G00343 [chloroplast] + 0.00585607 prot_G00358 [chloroplast] + 0.00354605 prot_G00440 [chloroplast] + 0.00411388 prot_G00501 [chloroplast] + 0.00334461 prot_G00683 [chloroplast] + 0.00747528 prot_G01167 [chloroplast] + 0.0106338 prot_G01359 [chloroplast] + 0.0170967 prot_G01588 [chloroplast] + 0.0118793 prot_G01611 [chloroplast] + 0.0033811 prot_G01625 [chloroplast] + 0.0254748 prot_G01667 [chloroplast] + 0.0144323 prot_P56761 [chloroplast] + 0.00342562 prot_P56779 [chloroplast] + 0.00150243 prot_P56781 [chloroplast] + 0.0025454 prot_P56782 [chloroplast] + 0.00239724 prot_P56790 [chloroplast] + 0.00163125 prot_P60129 [chloroplast] + 0.00139477 prot_P61839 [chloroplast] + 0.00161446 prot_P62095 [chloroplast] + 0.00152104 prot_P62100 [chloroplast] + 0.00138054 prot_P62109 [chloroplast] + 0.00172321 prot_P62113 [chloroplast] -> O2, oxygen [chloroplast] + 4 H+, proton [thylakoidLumen] + 2 Plastoquinol-9 [chloroplast]
   Genes: ATws_4_CG10030 and ATws_4_CG10290 and ATws_4_CG10590 and ATws_4_CG10830 and AtCg00070 and AtCg00080 and AtCg00220 and AtCg00270 and AtCg00300 and AtCg00550 and AtCg00560 and AtCg00570 and AtCg00580 and AtCg00690 and AtCg00700 and ATws_4_1G15590 and ATws_4_1G43070 and ATws_4_1G60760 and ATws_4_1G71530 and ATws_4_2G14110 and ATws_4_2G29430 and ATws_4_3G30190 and ATws_4_4G15270 and ATws_4_5G64980
   KEGG R09503; MetaNetX MNXR112923

237. photosystem II (PSII_h_EXP_137), EC 1.10.3.9
   2 H2O, water [chloroplast] + 4 H+, proton [chloroplast] + 4 Photon [chloroplast] + 2 Plastoquinone-9 [chloroplast] + 0.00851752 prot_G00051 [chloroplast] + 0.00847227 prot_G00218 [chloroplast] + 0.0043989 prot_G00343 [chloroplast] + 0.00585607 prot_G00358 [chloroplast] + 0.00354605 prot_G00440 [chloroplast] + 0.00411388 prot_G00501 [chloroplast] + 0.00334461 prot_G00683 [chloroplast] + 0.00747528 prot_G01167 [chloroplast] + 0.0106338 prot_G01359 [chloroplast] + 0.0254748 prot_G01565 [chloroplast] + 0.0118793 prot_G01575 [chloroplast] + 0.0033811 prot_G01577 [chloroplast] + 0.0170967 prot_G01588 [chloroplast] + 0.0144323 prot_P56761 [chloroplast] + 0.00342562 prot_P56779 [chloroplast] + 0.00150243 prot_P56781 [chloroplast] + 0.0025454 prot_P56782 [chloroplast] + 0.00239724 prot_P56790 [chloroplast] + 0.00163125 prot_P60129 [chloroplast] + 0.00139477 prot_P61839 [chloroplast] + 0.00161446 prot_P62095 [chloroplast] + 0.00152104 prot_P62100 [chloroplast] + 0.00138054 prot_P62109 [chloroplast] + 0.00172321 prot_P62113 [chloroplast] -> O2, oxygen [chloroplast] + 4 H+, proton [thylakoidLumen] + 2 Plastoquinol-9 [chloroplast]
   Genes: ATws_4_CG10180 and ATws_4_CG10240 and ATws_4_CG10590 and ATws_4_CG10720 and AtCg00070 and AtCg00080 and AtCg00220 and AtCg00270 and AtCg00300 and AtCg00550 and AtCg00560 and AtCg00570 and AtCg00580 and AtCg00690 and AtCg00700 and ATws_4_1G15590 and ATws_4_1G43070 and ATws_4_1G60760 and ATws_4_1G71530 and ATws_4_2G14110 and ATws_4_2G29430 and ATws_4_3G30190 and ATws_4_4G15270 and ATws_4_5G64980
   KEGG R09503; MetaNetX MNXR112923

238. photosystem II (PSII_h_EXP_138), EC 1.10.3.9
   2 H2O, water [chloroplast] + 4 H+, proton [chloroplast] + 4 Photon [chloroplast] + 2 Plastoquinone-9 [chloroplast] + 0.00851752 prot_G00051 [chloroplast] + 0.00847227 prot_G00218 [chloroplast] + 0.0043989 prot_G00343 [chloroplast] + 0.00585607 prot_G00358 [chloroplast] + 0.00354605 prot_G00440 [chloroplast] + 0.00411388 prot_G00501 [chloroplast] + 0.00334461 prot_G00683 [chloroplast] + 0.00747528 prot_G01167 [chloroplast] + 0.0106338 prot_G01359 [chloroplast] + 0.0118793 prot_G01554 [chloroplast] + 0.0033811 prot_G01577 [chloroplast] + 0.0170967 prot_G01588 [chloroplast] + 0.0254748 prot_G01667 [chloroplast] + 0.0144323 prot_P56761 [chloroplast] + 0.00342562 prot_P56779 [chloroplast] + 0.00150243 prot_P56781 [chloroplast] + 0.0025454 prot_P56782 [chloroplast] + 0.00239724 prot_P56790 [chloroplast] + 0.00163125 prot_P60129 [chloroplast] + 0.00139477 prot_P61839 [chloroplast] + 0.00161446 prot_P62095 [chloroplast] + 0.00152104 prot_P62100 [chloroplast] + 0.00138054 prot_P62109 [chloroplast] + 0.00172321 prot_P62113 [chloroplast] -> O2, oxygen [chloroplast] + 4 H+, proton [thylakoidLumen] + 2 Plastoquinol-9 [chloroplast]
   Genes: ATws_4_CG10110 and ATws_4_CG10290 and ATws_4_CG10590 and ATws_4_CG10720 and AtCg00070 and AtCg00080 and AtCg00220 and AtCg00270 and AtCg00300 and AtCg00550 and AtCg00560 and AtCg00570 and AtCg00580 and AtCg00690 and AtCg00700 and ATws_4_1G15590 and ATws_4_1G43070 and ATws_4_1G60760 and ATws_4_1G71530 and ATws_4_2G14110 and ATws_4_2G29430 and ATws_4_3G30190 and ATws_4_4G15270 and ATws_4_5G64980
   KEGG R09503; MetaNetX MNXR112923

239. photosystem II (PSII_h_EXP_139), EC 1.10.3.9
   2 H2O, water [chloroplast] + 4 H+, proton [chloroplast] + 4 Photon [chloroplast] + 2 Plastoquinone-9 [chloroplast] + 0.00851752 prot_G00051 [chloroplast] + 0.00847227 prot_G00218 [chloroplast] + 0.0043989 prot_G00343 [chloroplast] + 0.00585607 prot_G00358 [chloroplast] + 0.00354605 prot_G00440 [chloroplast] + 0.00411388 prot_G00501 [chloroplast] + 0.00334461 prot_G00683 [chloroplast] + 0.00747528 prot_G01167 [chloroplast] + 0.0106338 prot_G01359 [chloroplast] + 0.0254748 prot_G01565 [chloroplast] + 0.0170967 prot_G01574 [chloroplast] + 0.0033811 prot_G01577 [chloroplast] + 0.0118793 prot_G01611 [chloroplast] + 0.0144323 prot_P56761 [chloroplast] + 0.00342562 prot_P56779 [chloroplast] + 0.00150243 prot_P56781 [chloroplast] + 0.0025454 prot_P56782 [chloroplast] + 0.00239724 prot_P56790 [chloroplast] + 0.00163125 prot_P60129 [chloroplast] + 0.00139477 prot_P61839 [chloroplast] + 0.00161446 prot_P62095 [chloroplast] + 0.00152104 prot_P62100 [chloroplast] + 0.00138054 prot_P62109 [chloroplast] + 0.00172321 prot_P62113 [chloroplast] -> O2, oxygen [chloroplast] + 4 H+, proton [thylakoidLumen] + 2 Plastoquinol-9 [chloroplast]
   Genes: ATws_4_CG10030 and ATws_4_CG10240 and ATws_4_CG10710 and ATws_4_CG10720 and AtCg00070 and AtCg00080 and AtCg00220 and AtCg00270 and AtCg00300 and AtCg00550 and AtCg00560 and AtCg00570 and AtCg00580 and AtCg00690 and AtCg00700 and ATws_4_1G15590 and ATws_4_1G43070 and ATws_4_1G60760 and ATws_4_1G71530 and ATws_4_2G14110 and ATws_4_2G29430 and ATws_4_3G30190 and ATws_4_4G15270 and ATws_4_5G64980
   KEGG R09503; MetaNetX MNXR112923

240. photosystem II (PSII_h_EXP_14), EC 1.10.3.9
   2 H2O, water [chloroplast] + 4 H+, proton [chloroplast] + 4 Photon [chloroplast] + 2 Plastoquinone-9 [chloroplast] + 0.00851752 prot_G00051 [chloroplast] + 0.00847227 prot_G00218 [chloroplast] + 0.0043989 prot_G00343 [chloroplast] + 0.00585607 prot_G00358 [chloroplast] + 0.00354605 prot_G00440 [chloroplast] + 0.00411388 prot_G00501 [chloroplast] + 0.00334461 prot_G00683 [chloroplast] + 0.00721216 prot_G00953 [chloroplast] + 0.0106338 prot_G01359 [chloroplast] + 0.0254748 prot_G01565 [chloroplast] + 0.0170967 prot_G01574 [chloroplast] + 0.0033811 prot_G01577 [chloroplast] + 0.0118793 prot_G01581 [chloroplast] + 0.0144323 prot_P56761 [chloroplast] + 0.00342562 prot_P56779 [chloroplast] + 0.00150243 prot_P56781 [chloroplast] + 0.0025454 prot_P56782 [chloroplast] + 0.00239724 prot_P56790 [chloroplast] + 0.00163125 prot_P60129 [chloroplast] + 0.00139477 prot_P61839 [chloroplast] + 0.00161446 prot_P62095 [chloroplast] + 0.00152104 prot_P62100 [chloroplast] + 0.00138054 prot_P62109 [chloroplast] + 0.00172321 prot_P62113 [chloroplast] -> O2, oxygen [chloroplast] + 4 H+, proton [thylakoidLumen] + 2 Plastoquinol-9 [chloroplast]
   Genes: ATws_4_CG10240 and ATws_4_CG10710 and ATws_4_CG10720 and ATws_4_CG11260 and AtCg00070 and AtCg00080 and AtCg00220 and AtCg00270 and AtCg00300 and AtCg00550 and AtCg00560 and AtCg00570 and AtCg00580 and AtCg00690 and AtCg00700 and ATws_4_1G15590 and ATws_4_1G43070 and ATws_4_1G60760 and ATws_4_1G71530 and ATws_4_2G14110 and ATws_4_2G29430 and ATws_4_3G30190 and ATws_4_4G28450 and ATws_4_5G64980
   KEGG R09503; MetaNetX MNXR112923

241. photosystem II (PSII_h_EXP_140), EC 1.10.3.9
   2 H2O, water [chloroplast] + 4 H+, proton [chloroplast] + 4 Photon [chloroplast] + 2 Plastoquinone-9 [chloroplast] + 0.00851752 prot_G00051 [chloroplast] + 0.00847227 prot_G00218 [chloroplast] + 0.0043989 prot_G00343 [chloroplast] + 0.00585607 prot_G00358 [chloroplast] + 0.00354605 prot_G00440 [chloroplast] + 0.00411388 prot_G00501 [chloroplast] + 0.00334461 prot_G00683 [chloroplast] + 0.00747528 prot_G01167 [chloroplast] + 0.0106338 prot_G01359 [chloroplast] + 0.0254748 prot_G01565 [chloroplast] + 0.0170967 prot_G01588 [chloroplast] + 0.0118793 prot_G01611 [chloroplast] + 0.0033811 prot_G01625 [chloroplast] + 0.0144323 prot_P56761 [chloroplast] + 0.00342562 prot_P56779 [chloroplast] + 0.00150243 prot_P56781 [chloroplast] + 0.0025454 prot_P56782 [chloroplast] + 0.00239724 prot_P56790 [chloroplast] + 0.00163125 prot_P60129 [chloroplast] + 0.00139477 prot_P61839 [chloroplast] + 0.00161446 prot_P62095 [chloroplast] + 0.00152104 prot_P62100 [chloroplast] + 0.00138054 prot_P62109 [chloroplast] + 0.00172321 prot_P62113 [chloroplast] -> O2, oxygen [chloroplast] + 4 H+, proton [thylakoidLumen] + 2 Plastoquinol-9 [chloroplast]
   Genes: ATws_4_CG10030 and ATws_4_CG10240 and ATws_4_CG10590 and ATws_4_CG10830 and AtCg00070 and AtCg00080 and AtCg00220 and AtCg00270 and AtCg00300 and AtCg00550 and AtCg00560 and AtCg00570 and AtCg00580 and AtCg00690 and AtCg00700 and ATws_4_1G15590 and ATws_4_1G43070 and ATws_4_1G60760 and ATws_4_1G71530 and ATws_4_2G14110 and ATws_4_2G29430 and ATws_4_3G30190 and ATws_4_4G15270 and ATws_4_5G64980
   KEGG R09503; MetaNetX MNXR112923

242. photosystem II (PSII_h_EXP_141), EC 1.10.3.9
   2 H2O, water [chloroplast] + 4 H+, proton [chloroplast] + 4 Photon [chloroplast] + 2 Plastoquinone-9 [chloroplast] + 0.00851752 prot_G00051 [chloroplast] + 0.00847227 prot_G00218 [chloroplast] + 0.0043989 prot_G00343 [chloroplast] + 0.00585607 prot_G00358 [chloroplast] + 0.00354605 prot_G00440 [chloroplast] + 0.00411388 prot_G00501 [chloroplast] + 0.00334461 prot_G00683 [chloroplast] + 0.00747528 prot_G01167 [chloroplast] + 0.0106338 prot_G01359 [chloroplast] + 0.0118793 prot_G01554 [chloroplast] + 0.0254748 prot_G01565 [chloroplast] + 0.0033811 prot_G01577 [chloroplast] + 0.0170967 prot_G01588 [chloroplast] + 0.0144323 prot_P56761 [chloroplast] + 0.00342562 prot_P56779 [chloroplast] + 0.00150243 prot_P56781 [chloroplast] + 0.0025454 prot_P56782 [chloroplast] + 0.00239724 prot_P56790 [chloroplast] + 0.00163125 prot_P60129 [chloroplast] + 0.00139477 prot_P61839 [chloroplast] + 0.00161446 prot_P62095 [chloroplast] + 0.00152104 prot_P62100 [chloroplast] + 0.00138054 prot_P62109 [chloroplast] + 0.00172321 prot_P62113 [chloroplast] -> O2, oxygen [chloroplast] + 4 H+, proton [thylakoidLumen] + 2 Plastoquinol-9 [chloroplast]
   Genes: ATws_4_CG10110 and ATws_4_CG10240 and ATws_4_CG10590 and ATws_4_CG10720 and AtCg00070 and AtCg00080 and AtCg00220 and AtCg00270 and AtCg00300 and AtCg00550 and AtCg00560 and AtCg00570 and AtCg00580 and AtCg00690 and AtCg00700 and ATws_4_1G15590 and ATws_4_1G43070 and ATws_4_1G60760 and ATws_4_1G71530 and ATws_4_2G14110 and ATws_4_2G29430 and ATws_4_3G30190 and ATws_4_4G15270 and ATws_4_5G64980
   KEGG R09503; MetaNetX MNXR112923

243. photosystem II (PSII_h_EXP_142), EC 1.10.3.9
   2 H2O, water [chloroplast] + 4 H+, proton [chloroplast] + 4 Photon [chloroplast] + 2 Plastoquinone-9 [chloroplast] + 0.00851752 prot_G00051 [chloroplast] + 0.00847227 prot_G00218 [chloroplast] + 0.0043989 prot_G00343 [chloroplast] + 0.00585607 prot_G00358 [chloroplast] + 0.00354605 prot_G00440 [chloroplast] + 0.00411388 prot_G00501 [chloroplast] + 0.00334461 prot_G00683 [chloroplast] + 0.00747528 prot_G01167 [chloroplast] + 0.0106338 prot_G01359 [chloroplast] + 0.0033811 prot_G01577 [chloroplast] + 0.0170967 prot_G01588 [chloroplast] + 0.0118793 prot_G01611 [chloroplast] + 0.0254748 prot_G01667 [chloroplast] + 0.0144323 prot_P56761 [chloroplast] + 0.00342562 prot_P56779 [chloroplast] + 0.00150243 prot_P56781 [chloroplast] + 0.0025454 prot_P56782 [chloroplast] + 0.00239724 prot_P56790 [chloroplast] + 0.00163125 prot_P60129 [chloroplast] + 0.00139477 prot_P61839 [chloroplast] + 0.00161446 prot_P62095 [chloroplast] + 0.00152104 prot_P62100 [chloroplast] + 0.00138054 prot_P62109 [chloroplast] + 0.00172321 prot_P62113 [chloroplast] -> O2, oxygen [chloroplast] + 4 H+, proton [thylakoidLumen] + 2 Plastoquinol-9 [chloroplast]
   Genes: ATws_4_CG10030 and ATws_4_CG10290 and ATws_4_CG10590 and ATws_4_CG10720 and AtCg00070 and AtCg00080 and AtCg00220 and AtCg00270 and AtCg00300 and AtCg00550 and AtCg00560 and AtCg00570 and AtCg00580 and AtCg00690 and AtCg00700 and ATws_4_1G15590 and ATws_4_1G43070 and ATws_4_1G60760 and ATws_4_1G71530 and ATws_4_2G14110 and ATws_4_2G29430 and ATws_4_3G30190 and ATws_4_4G15270 and ATws_4_5G64980
   KEGG R09503; MetaNetX MNXR112923

244. photosystem II (PSII_h_EXP_143), EC 1.10.3.9
   2 H2O, water [chloroplast] + 4 H+, proton [chloroplast] + 4 Photon [chloroplast] + 2 Plastoquinone-9 [chloroplast] + 0.00851752 prot_G00051 [chloroplast] + 0.00847227 prot_G00218 [chloroplast] + 0.0043989 prot_G00343 [chloroplast] + 0.00585607 prot_G00358 [chloroplast] + 0.00354605 prot_G00440 [chloroplast] + 0.00411388 prot_G00501 [chloroplast] + 0.00334461 prot_G00683 [chloroplast] + 0.00747528 prot_G01167 [chloroplast] + 0.0106338 prot_G01359 [chloroplast] + 0.0254748 prot_G01565 [chloroplast] + 0.0033811 prot_G01577 [chloroplast] + 0.0170967 prot_G01588 [chloroplast] + 0.0118793 prot_G01611 [chloroplast] + 0.0144323 prot_P56761 [chloroplast] + 0.00342562 prot_P56779 [chloroplast] + 0.00150243 prot_P56781 [chloroplast] + 0.0025454 prot_P56782 [chloroplast] + 0.00239724 prot_P56790 [chloroplast] + 0.00163125 prot_P60129 [chloroplast] + 0.00139477 prot_P61839 [chloroplast] + 0.00161446 prot_P62095 [chloroplast] + 0.00152104 prot_P62100 [chloroplast] + 0.00138054 prot_P62109 [chloroplast] + 0.00172321 prot_P62113 [chloroplast] -> O2, oxygen [chloroplast] + 4 H+, proton [thylakoidLumen] + 2 Plastoquinol-9 [chloroplast]
   Genes: ATws_4_CG10030 and ATws_4_CG10240 and ATws_4_CG10590 and ATws_4_CG10720 and AtCg00070 and AtCg00080 and AtCg00220 and AtCg00270 and AtCg00300 and AtCg00550 and AtCg00560 and AtCg00570 and AtCg00580 and AtCg00690 and AtCg00700 and ATws_4_1G15590 and ATws_4_1G43070 and ATws_4_1G60760 and ATws_4_1G71530 and ATws_4_2G14110 and ATws_4_2G29430 and ATws_4_3G30190 and ATws_4_4G15270 and ATws_4_5G64980
   KEGG R09503; MetaNetX MNXR112923

245. photosystem II (PSII_h_EXP_144), EC 1.10.3.9
   2 H2O, water [chloroplast] + 4 H+, proton [chloroplast] + 4 Photon [chloroplast] + 2 Plastoquinone-9 [chloroplast] + 0.00851752 prot_G00051 [chloroplast] + 0.00847227 prot_G00218 [chloroplast] + 0.0043989 prot_G00343 [chloroplast] + 0.00585607 prot_G00358 [chloroplast] + 0.00354605 prot_G00440 [chloroplast] + 0.00411388 prot_G00501 [chloroplast] + 0.00334461 prot_G00683 [chloroplast] + 0.0105954 prot_G00802 [chloroplast] + 0.00721216 prot_G00953 [chloroplast] + 0.0118793 prot_G01581 [chloroplast] + 0.0170967 prot_G01602 [chloroplast] + 0.0033811 prot_G01625 [chloroplast] + 0.0254748 prot_G01672 [chloroplast] + 0.0144323 prot_P56761 [chloroplast] + 0.00342562 prot_P56779 [chloroplast] + 0.00150243 prot_P56781 [chloroplast] + 0.0025454 prot_P56782 [chloroplast] + 0.00239724 prot_P56790 [chloroplast] + 0.00163125 prot_P60129 [chloroplast] + 0.00139477 prot_P61839 [chloroplast] + 0.00161446 prot_P62095 [chloroplast] + 0.00152104 prot_P62100 [chloroplast] + 0.00138054 prot_P62109 [chloroplast] + 0.00172321 prot_P62113 [chloroplast] -> O2, oxygen [chloroplast] + 4 H+, proton [thylakoidLumen] + 2 Plastoquinol-9 [chloroplast]
   Genes: ATws_4_CG10400 and ATws_4_CG10820 and ATws_4_CG10830 and ATws_4_CG11260 and AtCg00070 and AtCg00080 and AtCg00220 and AtCg00270 and AtCg00300 and AtCg00550 and AtCg00560 and AtCg00570 and AtCg00580 and AtCg00690 and AtCg00700 and ATws_4_1G15590 and ATws_4_1G43070 and ATws_4_1G60760 and ATws_4_1G71530 and ATws_4_2G14110 and ATws_4_2G29430 and ATws_4_3G30190 and ATws_4_3G46140 and ATws_4_4G28450
   KEGG R09503; MetaNetX MNXR112923

246. photosystem II (PSII_h_EXP_145), EC 1.10.3.9
   2 H2O, water [chloroplast] + 4 H+, proton [chloroplast] + 4 Photon [chloroplast] + 2 Plastoquinone-9 [chloroplast] + 0.00851752 prot_G00051 [chloroplast] + 0.00847227 prot_G00218 [chloroplast] + 0.0043989 prot_G00343 [chloroplast] + 0.00585607 prot_G00358 [chloroplast] + 0.00354605 prot_G00440 [chloroplast] + 0.00411388 prot_G00501 [chloroplast] + 0.00334461 prot_G00683 [chloroplast] + 0.0105954 prot_G00802 [chloroplast] + 0.00721216 prot_G00953 [chloroplast] + 0.0033811 prot_G01577 [chloroplast] + 0.0118793 prot_G01581 [chloroplast] + 0.0170967 prot_G01602 [chloroplast] + 0.0254748 prot_G01672 [chloroplast] + 0.0144323 prot_P56761 [chloroplast] + 0.00342562 prot_P56779 [chloroplast] + 0.00150243 prot_P56781 [chloroplast] + 0.0025454 prot_P56782 [chloroplast] + 0.00239724 prot_P56790 [chloroplast] + 0.00163125 prot_P60129 [chloroplast] + 0.00139477 prot_P61839 [chloroplast] + 0.00161446 prot_P62095 [chloroplast] + 0.00152104 prot_P62100 [chloroplast] + 0.00138054 prot_P62109 [chloroplast] + 0.00172321 prot_P62113 [chloroplast] -> O2, oxygen [chloroplast] + 4 H+, proton [thylakoidLumen] + 2 Plastoquinol-9 [chloroplast]
   Genes: ATws_4_CG10400 and ATws_4_CG10720 and ATws_4_CG10820 and ATws_4_CG11260 and AtCg00070 and AtCg00080 and AtCg00220 and AtCg00270 and AtCg00300 and AtCg00550 and AtCg00560 and AtCg00570 and AtCg00580 and AtCg00690 and AtCg00700 and ATws_4_1G15590 and ATws_4_1G43070 and ATws_4_1G60760 and ATws_4_1G71530 and ATws_4_2G14110 and ATws_4_2G29430 and ATws_4_3G30190 and ATws_4_3G46140 and ATws_4_4G28450
   KEGG R09503; MetaNetX MNXR112923

247. photosystem II (PSII_h_EXP_146), EC 1.10.3.9
   2 H2O, water [chloroplast] + 4 H+, proton [chloroplast] + 4 Photon [chloroplast] + 2 Plastoquinone-9 [chloroplast] + 0.00851752 prot_G00051 [chloroplast] + 0.00847227 prot_G00218 [chloroplast] + 0.0043989 prot_G00343 [chloroplast] + 0.00585607 prot_G00358 [chloroplast] + 0.00354605 prot_G00440 [chloroplast] + 0.00411388 prot_G00501 [chloroplast] + 0.00334461 prot_G00683 [chloroplast] + 0.0105954 prot_G00802 [chloroplast] + 0.00721216 prot_G00953 [chloroplast] + 0.0170967 prot_G01574 [chloroplast] + 0.0118793 prot_G01581 [chloroplast] + 0.0033811 prot_G01625 [chloroplast] + 0.0254748 prot_G01672 [chloroplast] + 0.0144323 prot_P56761 [chloroplast] + 0.00342562 prot_P56779 [chloroplast] + 0.00150243 prot_P56781 [chloroplast] + 0.0025454 prot_P56782 [chloroplast] + 0.00239724 prot_P56790 [chloroplast] + 0.00163125 prot_P60129 [chloroplast] + 0.00139477 prot_P61839 [chloroplast] + 0.00161446 prot_P62095 [chloroplast] + 0.00152104 prot_P62100 [chloroplast] + 0.00138054 prot_P62109 [chloroplast] + 0.00172321 prot_P62113 [chloroplast] -> O2, oxygen [chloroplast] + 4 H+, proton [thylakoidLumen] + 2 Plastoquinol-9 [chloroplast]
   Genes: ATws_4_CG10400 and ATws_4_CG10710 and ATws_4_CG10830 and ATws_4_CG11260 and AtCg00070 and AtCg00080 and AtCg00220 and AtCg00270 and AtCg00300 and AtCg00550 and AtCg00560 and AtCg00570 and AtCg00580 and AtCg00690 and AtCg00700 and ATws_4_1G15590 and ATws_4_1G43070 and ATws_4_1G60760 and ATws_4_1G71530 and ATws_4_2G14110 and ATws_4_2G29430 and ATws_4_3G30190 and ATws_4_3G46140 and ATws_4_4G28450
   KEGG R09503; MetaNetX MNXR112923

248. photosystem II (PSII_h_EXP_147), EC 1.10.3.9
   2 H2O, water [chloroplast] + 4 H+, proton [chloroplast] + 4 Photon [chloroplast] + 2 Plastoquinone-9 [chloroplast] + 0.00851752 prot_G00051 [chloroplast] + 0.00847227 prot_G00218 [chloroplast] + 0.0043989 prot_G00343 [chloroplast] + 0.00585607 prot_G00358 [chloroplast] + 0.00354605 prot_G00440 [chloroplast] + 0.00411388 prot_G00501 [chloroplast] + 0.00334461 prot_G00683 [chloroplast] + 0.0105954 prot_G00802 [chloroplast] + 0.00721216 prot_G00953 [chloroplast] + 0.0118793 prot_G01581 [chloroplast] + 0.0170967 prot_G01602 [chloroplast] + 0.0033811 prot_G01625 [chloroplast] + 0.0254748 prot_G01667 [chloroplast] + 0.0144323 prot_P56761 [chloroplast] + 0.00342562 prot_P56779 [chloroplast] + 0.00150243 prot_P56781 [chloroplast] + 0.0025454 prot_P56782 [chloroplast] + 0.00239724 prot_P56790 [chloroplast] + 0.00163125 prot_P60129 [chloroplast] + 0.00139477 prot_P61839 [chloroplast] + 0.00161446 prot_P62095 [chloroplast] + 0.00152104 prot_P62100 [chloroplast] + 0.00138054 prot_P62109 [chloroplast] + 0.00172321 prot_P62113 [chloroplast] -> O2, oxygen [chloroplast] + 4 H+, proton [thylakoidLumen] + 2 Plastoquinol-9 [chloroplast]
   Genes: ATws_4_CG10290 and ATws_4_CG10820 and ATws_4_CG10830 and ATws_4_CG11260 and AtCg00070 and AtCg00080 and AtCg00220 and AtCg00270 and AtCg00300 and AtCg00550 and AtCg00560 and AtCg00570 and AtCg00580 and AtCg00690 and AtCg00700 and ATws_4_1G15590 and ATws_4_1G43070 and ATws_4_1G60760 and ATws_4_1G71530 and ATws_4_2G14110 and ATws_4_2G29430 and ATws_4_3G30190 and ATws_4_3G46140 and ATws_4_4G28450
   KEGG R09503; MetaNetX MNXR112923

249. photosystem II (PSII_h_EXP_148), EC 1.10.3.9
   2 H2O, water [chloroplast] + 4 H+, proton [chloroplast] + 4 Photon [chloroplast] + 2 Plastoquinone-9 [chloroplast] + 0.00851752 prot_G00051 [chloroplast] + 0.00847227 prot_G00218 [chloroplast] + 0.0043989 prot_G00343 [chloroplast] + 0.00585607 prot_G00358 [chloroplast] + 0.00354605 prot_G00440 [chloroplast] + 0.00411388 prot_G00501 [chloroplast] + 0.00334461 prot_G00683 [chloroplast] + 0.0105954 prot_G00802 [chloroplast] + 0.00721216 prot_G00953 [chloroplast] + 0.0254748 prot_G01565 [chloroplast] + 0.0118793 prot_G01581 [chloroplast] + 0.0170967 prot_G01602 [chloroplast] + 0.0033811 prot_G01625 [chloroplast] + 0.0144323 prot_P56761 [chloroplast] + 0.00342562 prot_P56779 [chloroplast] + 0.00150243 prot_P56781 [chloroplast] + 0.0025454 prot_P56782 [chloroplast] + 0.00239724 prot_P56790 [chloroplast] + 0.00163125 prot_P60129 [chloroplast] + 0.00139477 prot_P61839 [chloroplast] + 0.00161446 prot_P62095 [chloroplast] + 0.00152104 prot_P62100 [chloroplast] + 0.00138054 prot_P62109 [chloroplast] + 0.00172321 prot_P62113 [chloroplast] -> O2, oxygen [chloroplast] + 4 H+, proton [thylakoidLumen] + 2 Plastoquinol-9 [chloroplast]
   Genes: ATws_4_CG10240 and ATws_4_CG10820 and ATws_4_CG10830 and ATws_4_CG11260 and AtCg00070 and AtCg00080 and AtCg00220 and AtCg00270 and AtCg00300 and AtCg00550 and AtCg00560 and AtCg00570 and AtCg00580 and AtCg00690 and AtCg00700 and ATws_4_1G15590 and ATws_4_1G43070 and ATws_4_1G60760 and ATws_4_1G71530 and ATws_4_2G14110 and ATws_4_2G29430 and ATws_4_3G30190 and ATws_4_3G46140 and ATws_4_4G28450
   KEGG R09503; MetaNetX MNXR112923

250. photosystem II (PSII_h_EXP_149), EC 1.10.3.9
   2 H2O, water [chloroplast] + 4 H+, proton [chloroplast] + 4 Photon [chloroplast] + 2 Plastoquinone-9 [chloroplast] + 0.00851752 prot_G00051 [chloroplast] + 0.00847227 prot_G00218 [chloroplast] + 0.0043989 prot_G00343 [chloroplast] + 0.00585607 prot_G00358 [chloroplast] + 0.00354605 prot_G00440 [chloroplast] + 0.00411388 prot_G00501 [chloroplast] + 0.00334461 prot_G00683 [chloroplast] + 0.0105954 prot_G00802 [chloroplast] + 0.00721216 prot_G00953 [chloroplast] + 0.0170967 prot_G01574 [chloroplast] + 0.0033811 prot_G01577 [chloroplast] + 0.0118793 prot_G01581 [chloroplast] + 0.0254748 prot_G01672 [chloroplast] + 0.0144323 prot_P56761 [chloroplast] + 0.00342562 prot_P56779 [chloroplast] + 0.00150243 prot_P56781 [chloroplast] + 0.0025454 prot_P56782 [chloroplast] + 0.00239724 prot_P56790 [chloroplast] + 0.00163125 prot_P60129 [chloroplast] + 0.00139477 prot_P61839 [chloroplast] + 0.00161446 prot_P62095 [chloroplast] + 0.00152104 prot_P62100 [chloroplast] + 0.00138054 prot_P62109 [chloroplast] + 0.00172321 prot_P62113 [chloroplast] -> O2, oxygen [chloroplast] + 4 H+, proton [thylakoidLumen] + 2 Plastoquinol-9 [chloroplast]
   Genes: ATws_4_CG10400 and ATws_4_CG10710 and ATws_4_CG10720 and ATws_4_CG11260 and AtCg00070 and AtCg00080 and AtCg00220 and AtCg00270 and AtCg00300 and AtCg00550 and AtCg00560 and AtCg00570 and AtCg00580 and AtCg00690 and AtCg00700 and ATws_4_1G15590 and ATws_4_1G43070 and ATws_4_1G60760 and ATws_4_1G71530 and ATws_4_2G14110 and ATws_4_2G29430 and ATws_4_3G30190 and ATws_4_3G46140 and ATws_4_4G28450
   KEGG R09503; MetaNetX MNXR112923

251. photosystem II (PSII_h_EXP_15), EC 1.10.3.9
   2 H2O, water [chloroplast] + 4 H+, proton [chloroplast] + 4 Photon [chloroplast] + 2 Plastoquinone-9 [chloroplast] + 0.00851752 prot_G00051 [chloroplast] + 0.00847227 prot_G00218 [chloroplast] + 0.0043989 prot_G00343 [chloroplast] + 0.00585607 prot_G00358 [chloroplast] + 0.00354605 prot_G00440 [chloroplast] + 0.00411388 prot_G00501 [chloroplast] + 0.00334461 prot_G00683 [chloroplast] + 0.00721216 prot_G00953 [chloroplast] + 0.0106338 prot_G01359 [chloroplast] + 0.0254748 prot_G01565 [chloroplast] + 0.0118793 prot_G01581 [chloroplast] + 0.0170967 prot_G01588 [chloroplast] + 0.0033811 prot_G01625 [chloroplast] + 0.0144323 prot_P56761 [chloroplast] + 0.00342562 prot_P56779 [chloroplast] + 0.00150243 prot_P56781 [chloroplast] + 0.0025454 prot_P56782 [chloroplast] + 0.00239724 prot_P56790 [chloroplast] + 0.00163125 prot_P60129 [chloroplast] + 0.00139477 prot_P61839 [chloroplast] + 0.00161446 prot_P62095 [chloroplast] + 0.00152104 prot_P62100 [chloroplast] + 0.00138054 prot_P62109 [chloroplast] + 0.00172321 prot_P62113 [chloroplast] -> O2, oxygen [chloroplast] + 4 H+, proton [thylakoidLumen] + 2 Plastoquinol-9 [chloroplast]
   Genes: ATws_4_CG10240 and ATws_4_CG10590 and ATws_4_CG10830 and ATws_4_CG11260 and AtCg00070 and AtCg00080 and AtCg00220 and AtCg00270 and AtCg00300 and AtCg00550 and AtCg00560 and AtCg00570 and AtCg00580 and AtCg00690 and AtCg00700 and ATws_4_1G15590 and ATws_4_1G43070 and ATws_4_1G60760 and ATws_4_1G71530 and ATws_4_2G14110 and ATws_4_2G29430 and ATws_4_3G30190 and ATws_4_4G28450 and ATws_4_5G64980
   KEGG R09503; MetaNetX MNXR112923

252. photosystem II (PSII_h_EXP_150), EC 1.10.3.9
   2 H2O, water [chloroplast] + 4 H+, proton [chloroplast] + 4 Photon [chloroplast] + 2 Plastoquinone-9 [chloroplast] + 0.00851752 prot_G00051 [chloroplast] + 0.00847227 prot_G00218 [chloroplast] + 0.0043989 prot_G00343 [chloroplast] + 0.00585607 prot_G00358 [chloroplast] + 0.00354605 prot_G00440 [chloroplast] + 0.00411388 prot_G00501 [chloroplast] + 0.00334461 prot_G00683 [chloroplast] + 0.0105954 prot_G00802 [chloroplast] + 0.00721216 prot_G00953 [chloroplast] + 0.0033811 prot_G01577 [chloroplast] + 0.0118793 prot_G01581 [chloroplast] + 0.0170967 prot_G01602 [chloroplast] + 0.0254748 prot_G01667 [chloroplast] + 0.0144323 prot_P56761 [chloroplast] + 0.00342562 prot_P56779 [chloroplast] + 0.00150243 prot_P56781 [chloroplast] + 0.0025454 prot_P56782 [chloroplast] + 0.00239724 prot_P56790 [chloroplast] + 0.00163125 prot_P60129 [chloroplast] + 0.00139477 prot_P61839 [chloroplast] + 0.00161446 prot_P62095 [chloroplast] + 0.00152104 prot_P62100 [chloroplast] + 0.00138054 prot_P62109 [chloroplast] + 0.00172321 prot_P62113 [chloroplast] -> O2, oxygen [chloroplast] + 4 H+, proton [thylakoidLumen] + 2 Plastoquinol-9 [chloroplast]
   Genes: ATws_4_CG10290 and ATws_4_CG10720 and ATws_4_CG10820 and ATws_4_CG11260 and AtCg00070 and AtCg00080 and AtCg00220 and AtCg00270 and AtCg00300 and AtCg00550 and AtCg00560 and AtCg00570 and AtCg00580 and AtCg00690 and AtCg00700 and ATws_4_1G15590 and ATws_4_1G43070 and ATws_4_1G60760 and ATws_4_1G71530 and ATws_4_2G14110 and ATws_4_2G29430 and ATws_4_3G30190 and ATws_4_3G46140 and ATws_4_4G28450
   KEGG R09503; MetaNetX MNXR112923

253. photosystem II (PSII_h_EXP_151), EC 1.10.3.9
   2 H2O, water [chloroplast] + 4 H+, proton [chloroplast] + 4 Photon [chloroplast] + 2 Plastoquinone-9 [chloroplast] + 0.00851752 prot_G00051 [chloroplast] + 0.00847227 prot_G00218 [chloroplast] + 0.0043989 prot_G00343 [chloroplast] + 0.00585607 prot_G00358 [chloroplast] + 0.00354605 prot_G00440 [chloroplast] + 0.00411388 prot_G00501 [chloroplast] + 0.00334461 prot_G00683 [chloroplast] + 0.0105954 prot_G00802 [chloroplast] + 0.00721216 prot_G00953 [chloroplast] + 0.0170967 prot_G01574 [chloroplast] + 0.0118793 prot_G01581 [chloroplast] + 0.0033811 prot_G01625 [chloroplast] + 0.0254748 prot_G01667 [chloroplast] + 0.0144323 prot_P56761 [chloroplast] + 0.00342562 prot_P56779 [chloroplast] + 0.00150243 prot_P56781 [chloroplast] + 0.0025454 prot_P56782 [chloroplast] + 0.00239724 prot_P56790 [chloroplast] + 0.00163125 prot_P60129 [chloroplast] + 0.00139477 prot_P61839 [chloroplast] + 0.00161446 prot_P62095 [chloroplast] + 0.00152104 prot_P62100 [chloroplast] + 0.00138054 prot_P62109 [chloroplast] + 0.00172321 prot_P62113 [chloroplast] -> O2, oxygen [chloroplast] + 4 H+, proton [thylakoidLumen] + 2 Plastoquinol-9 [chloroplast]
   Genes: ATws_4_CG10290 and ATws_4_CG10710 and ATws_4_CG10830 and ATws_4_CG11260 and AtCg00070 and AtCg00080 and AtCg00220 and AtCg00270 and AtCg00300 and AtCg00550 and AtCg00560 and AtCg00570 and AtCg00580 and AtCg00690 and AtCg00700 and ATws_4_1G15590 and ATws_4_1G43070 and ATws_4_1G60760 and ATws_4_1G71530 and ATws_4_2G14110 and ATws_4_2G29430 and ATws_4_3G30190 and ATws_4_3G46140 and ATws_4_4G28450
   KEGG R09503; MetaNetX MNXR112923

254. photosystem II (PSII_h_EXP_152), EC 1.10.3.9
   2 H2O, water [chloroplast] + 4 H+, proton [chloroplast] + 4 Photon [chloroplast] + 2 Plastoquinone-9 [chloroplast] + 0.00851752 prot_G00051 [chloroplast] + 0.00847227 prot_G00218 [chloroplast] + 0.0043989 prot_G00343 [chloroplast] + 0.00585607 prot_G00358 [chloroplast] + 0.00354605 prot_G00440 [chloroplast] + 0.00411388 prot_G00501 [chloroplast] + 0.00334461 prot_G00683 [chloroplast] + 0.0105954 prot_G00802 [chloroplast] + 0.00721216 prot_G00953 [chloroplast] + 0.0118793 prot_G01581 [chloroplast] + 0.0170967 prot_G01588 [chloroplast] + 0.0033811 prot_G01625 [chloroplast] + 0.0254748 prot_G01672 [chloroplast] + 0.0144323 prot_P56761 [chloroplast] + 0.00342562 prot_P56779 [chloroplast] + 0.00150243 prot_P56781 [chloroplast] + 0.0025454 prot_P56782 [chloroplast] + 0.00239724 prot_P56790 [chloroplast] + 0.00163125 prot_P60129 [chloroplast] + 0.00139477 prot_P61839 [chloroplast] + 0.00161446 prot_P62095 [chloroplast] + 0.00152104 prot_P62100 [chloroplast] + 0.00138054 prot_P62109 [chloroplast] + 0.00172321 prot_P62113 [chloroplast] -> O2, oxygen [chloroplast] + 4 H+, proton [thylakoidLumen] + 2 Plastoquinol-9 [chloroplast]
   Genes: ATws_4_CG10400 and ATws_4_CG10590 and ATws_4_CG10830 and ATws_4_CG11260 and AtCg00070 and AtCg00080 and AtCg00220 and AtCg00270 and AtCg00300 and AtCg00550 and AtCg00560 and AtCg00570 and AtCg00580 and AtCg00690 and AtCg00700 and ATws_4_1G15590 and ATws_4_1G43070 and ATws_4_1G60760 and ATws_4_1G71530 and ATws_4_2G14110 and ATws_4_2G29430 and ATws_4_3G30190 and ATws_4_3G46140 and ATws_4_4G28450
   KEGG R09503; MetaNetX MNXR112923

255. photosystem II (PSII_h_EXP_153), EC 1.10.3.9
   2 H2O, water [chloroplast] + 4 H+, proton [chloroplast] + 4 Photon [chloroplast] + 2 Plastoquinone-9 [chloroplast] + 0.00851752 prot_G00051 [chloroplast] + 0.00847227 prot_G00218 [chloroplast] + 0.0043989 prot_G00343 [chloroplast] + 0.00585607 prot_G00358 [chloroplast] + 0.00354605 prot_G00440 [chloroplast] + 0.00411388 prot_G00501 [chloroplast] + 0.00334461 prot_G00683 [chloroplast] + 0.0105954 prot_G00802 [chloroplast] + 0.00721216 prot_G00953 [chloroplast] + 0.0254748 prot_G01565 [chloroplast] + 0.0033811 prot_G01577 [chloroplast] + 0.0118793 prot_G01581 [chloroplast] + 0.0170967 prot_G01602 [chloroplast] + 0.0144323 prot_P56761 [chloroplast] + 0.00342562 prot_P56779 [chloroplast] + 0.00150243 prot_P56781 [chloroplast] + 0.0025454 prot_P56782 [chloroplast] + 0.00239724 prot_P56790 [chloroplast] + 0.00163125 prot_P60129 [chloroplast] + 0.00139477 prot_P61839 [chloroplast] + 0.00161446 prot_P62095 [chloroplast] + 0.00152104 prot_P62100 [chloroplast] + 0.00138054 prot_P62109 [chloroplast] + 0.00172321 prot_P62113 [chloroplast] -> O2, oxygen [chloroplast] + 4 H+, proton [thylakoidLumen] + 2 Plastoquinol-9 [chloroplast]
   Genes: ATws_4_CG10240 and ATws_4_CG10720 and ATws_4_CG10820 and ATws_4_CG11260 and AtCg00070 and AtCg00080 and AtCg00220 and AtCg00270 and AtCg00300 and AtCg00550 and AtCg00560 and AtCg00570 and AtCg00580 and AtCg00690 and AtCg00700 and ATws_4_1G15590 and ATws_4_1G43070 and ATws_4_1G60760 and ATws_4_1G71530 and ATws_4_2G14110 and ATws_4_2G29430 and ATws_4_3G30190 and ATws_4_3G46140 and ATws_4_4G28450
   KEGG R09503; MetaNetX MNXR112923

256. photosystem II (PSII_h_EXP_154), EC 1.10.3.9
   2 H2O, water [chloroplast] + 4 H+, proton [chloroplast] + 4 Photon [chloroplast] + 2 Plastoquinone-9 [chloroplast] + 0.00851752 prot_G00051 [chloroplast] + 0.00847227 prot_G00218 [chloroplast] + 0.0043989 prot_G00343 [chloroplast] + 0.00585607 prot_G00358 [chloroplast] + 0.00354605 prot_G00440 [chloroplast] + 0.00411388 prot_G00501 [chloroplast] + 0.00334461 prot_G00683 [chloroplast] + 0.0105954 prot_G00802 [chloroplast] + 0.00721216 prot_G00953 [chloroplast] + 0.0254748 prot_G01565 [chloroplast] + 0.0170967 prot_G01574 [chloroplast] + 0.0118793 prot_G01581 [chloroplast] + 0.0033811 prot_G01625 [chloroplast] + 0.0144323 prot_P56761 [chloroplast] + 0.00342562 prot_P56779 [chloroplast] + 0.00150243 prot_P56781 [chloroplast] + 0.0025454 prot_P56782 [chloroplast] + 0.00239724 prot_P56790 [chloroplast] + 0.00163125 prot_P60129 [chloroplast] + 0.00139477 prot_P61839 [chloroplast] + 0.00161446 prot_P62095 [chloroplast] + 0.00152104 prot_P62100 [chloroplast] + 0.00138054 prot_P62109 [chloroplast] + 0.00172321 prot_P62113 [chloroplast] -> O2, oxygen [chloroplast] + 4 H+, proton [thylakoidLumen] + 2 Plastoquinol-9 [chloroplast]
   Genes: ATws_4_CG10240 and ATws_4_CG10710 and ATws_4_CG10830 and ATws_4_CG11260 and AtCg00070 and AtCg00080 and AtCg00220 and AtCg00270 and AtCg00300 and AtCg00550 and AtCg00560 and AtCg00570 and AtCg00580 and AtCg00690 and AtCg00700 and ATws_4_1G15590 and ATws_4_1G43070 and ATws_4_1G60760 and ATws_4_1G71530 and ATws_4_2G14110 and ATws_4_2G29430 and ATws_4_3G30190 and ATws_4_3G46140 and ATws_4_4G28450
   KEGG R09503; MetaNetX MNXR112923

257. photosystem II (PSII_h_EXP_155), EC 1.10.3.9
   2 H2O, water [chloroplast] + 4 H+, proton [chloroplast] + 4 Photon [chloroplast] + 2 Plastoquinone-9 [chloroplast] + 0.00851752 prot_G00051 [chloroplast] + 0.00847227 prot_G00218 [chloroplast] + 0.0043989 prot_G00343 [chloroplast] + 0.00585607 prot_G00358 [chloroplast] + 0.00354605 prot_G00440 [chloroplast] + 0.00411388 prot_G00501 [chloroplast] + 0.00334461 prot_G00683 [chloroplast] + 0.0105954 prot_G00802 [chloroplast] + 0.00721216 prot_G00953 [chloroplast] + 0.0170967 prot_G01574 [chloroplast] + 0.0033811 prot_G01577 [chloroplast] + 0.0118793 prot_G01581 [chloroplast] + 0.0254748 prot_G01667 [chloroplast] + 0.0144323 prot_P56761 [chloroplast] + 0.00342562 prot_P56779 [chloroplast] + 0.00150243 prot_P56781 [chloroplast] + 0.0025454 prot_P56782 [chloroplast] + 0.00239724 prot_P56790 [chloroplast] + 0.00163125 prot_P60129 [chloroplast] + 0.00139477 prot_P61839 [chloroplast] + 0.00161446 prot_P62095 [chloroplast] + 0.00152104 prot_P62100 [chloroplast] + 0.00138054 prot_P62109 [chloroplast] + 0.00172321 prot_P62113 [chloroplast] -> O2, oxygen [chloroplast] + 4 H+, proton [thylakoidLumen] + 2 Plastoquinol-9 [chloroplast]
   Genes: ATws_4_CG10290 and ATws_4_CG10710 and ATws_4_CG10720 and ATws_4_CG11260 and AtCg00070 and AtCg00080 and AtCg00220 and AtCg00270 and AtCg00300 and AtCg00550 and AtCg00560 and AtCg00570 and AtCg00580 and AtCg00690 and AtCg00700 and ATws_4_1G15590 and ATws_4_1G43070 and ATws_4_1G60760 and ATws_4_1G71530 and ATws_4_2G14110 and ATws_4_2G29430 and ATws_4_3G30190 and ATws_4_3G46140 and ATws_4_4G28450
   KEGG R09503; MetaNetX MNXR112923